Galactose metabolism in an organism or community that the file does not name
Subsystem of draft (petemeng/metagenomics-best-practices), a genome-scale metabolic model of an organism or community that the file does not name. It holds 5 reactions and 5 genes.
The model file names no subsystems; reactions are grouped by the subsystem or pathway that their identifiers have in BiGG, VMH, KEGG or MetaCyc, so a group may be only a fragment of its pathway.

reaction | equation | compartment | EC | gene rule | PMID
CT6PT | CTP + D-Tagatose 6-phosphate → CDP + H+ + D-Tagatose 1,6-biphosphate | cytosol | - | SGB_016__k141_3460_152 or SGB_016__k141_4872_43 | -
GALM2: Aldose 1-epimerase (galactose) | Beta D-Galactose → D-Galactose | cytosol | 5.1.3.3 | SGB_016__k141_42489_56 | -
GALT: Galactose 1 phosphate uridylyltransferase | Alpha-D-Galactose 1-phosphate + H+ + UTP ⇌ Diphosphate + UDPgalactose | cytosol | 2.7.7.10, 2.7.7.64 | SGB_016__k141_53060_64 | -
RAFGH: Raffinose galactohydrolase | H2O + Raffinose → D-Galactose + Sucrose | cytosol | 3.2.1.22 | SGB_016__k141_6108_6 | -
UT6PT | D-Tagatose 6-phosphate + UTP → H+ + D-Tagatose 1,6-biphosphate + UDP | cytosol | - | SGB_016__k141_3460_152 or SGB_016__k141_4872_43 | -